AAA278I18 (celawson87/reverseEcology), a genome-scale metabolic model of an organism or community that the file does not name: subsystems with one or two reactions
The model file names no subsystems; reactions are grouped by the subsystem or pathway that their identifiers have in BiGG, VMH, KEGG or MetaCyc, so a group may be only a fragment of its pathway.

Streptomycin biosynthesis
- Inositol 3-phosphate + H2O => H+ + L-Inositol + Phosphate in the cytosol. 1D-myo-Inositol 3-phosphate phosphahydrolase (EC 3.1.3.25), encoded by AAA278I18_CDS_1301.
- L-Inositol + NAD <=> H+ + NADH + 2-Inosose in the cytosol. myo-Inositol:NAD+ 2-oxidoreductase (EC 1.1.1.18), encoded by AAA278I18_CDS_1439 or AAA278I18_CDS_1347.

Thiamine metabolism
- Pyruvate + Glyceraldehyde3-phosphate + H+ => 1-deoxy-D-xylulose5-phosphate + CO2 in the cytosol. 1-Deoxy-D-xylulose-5-phosphate pyruvate-lyase (carboxylating) (EC 2.2.1.7), encoded by AAA278I18_CDS_1315.
- ATP + Thiamine phosphate <=> ADP + TPP in the cytosol. ATP:thiamin-phosphate phosphotransferase (EC 2.7.4.16), encoded by AAA278I18_CDS_1575.

Histidine metabolism
- NAD + H2O + Imidazole acetaldehyde => NADH + 2 H+ + 4-Imidazoleacetate in the cytosol. Imidazole acetaldehyde:NAD+ oxidoreductase (EC 1.2.1.3), encoded by AAA278I18_CDS_1813 or AAA278I18_CDS_1139 or AAA278I18_CDS_1814.
- phosphoribosylformiminoaicar-phosphate <=> phosphoribulosylformimino-AICAR-phosphate in the cytosol. N-(5'-Phospho-D-ribosylformimino)-5-amino-1- (EC 5.3.1.16), encoded by AAA278I18_CDS_1757.

Pyruvate metabolism
- H2O + (R)-S-Lactoylglutathione => D-Lactate + H+ + GSH in the cytosol. S-(2-Hydroxyacyl)glutathione hydrolase (EC 3.1.2.6), encoded by AAA278I18_CDS_1061.
- 2 Cytochrome c3+ + L-Lactate <=> 2 Cytochrome c2+ + 2 H+ + Pyruvate in the cytosol. (S)-Lactate:ferricytochrome-c 2-oxidoreductase (EC 1.1.2.3), encoded by AAA278I18_CDS_1829 or AAA278I18_CDS_1242.

superpathway of chorismate metabolism
- GTP + H2O => H+ + Formate + 7,8-Dihydroneopterin 3'-triphosphate in the cytosol. GTP 7,8-8,9-dihydrolase (EC 3.5.4.16), encoded by AAA278I18_CDS_1527.

Inositol phosphate metabolism
- Inositol 4-phosphate + H2O => H+ + L-Inositol + Phosphate in the cytosol. myo-Inositol 4-phosphate phosphahydrolase (EC 3.1.3.25), encoded by AAA278I18_CDS_1301.
- H2O + Inositol 1-phosphate => L-Inositol + H+ + Phosphate in the cytosol. myo-Inositol 1-phosphate phosphahydrolase (EC 3.1.3.25), encoded by AAA278I18_CDS_1301.

Riboflavin metabolism
- Riboflavin + ATP <=> FMN + ADP in the cytosol. ATP:riboflavin 5'-phosphotransferase (EC 2.7.1.26), encoded by AAA278I18_CDS_1018 and AAA278I18_CDS_1018.
- FMN + ATP => FAD + PPi in the cytosol. ATP:FMN adenylyltransferase (EC 2.7.7.2), encoded by AAA278I18_CDS_1018 and AAA278I18_CDS_1018.

beta-Alanine metabolism
- ATP + Pantoate + beta-Alanine => AMP + PAN + PPi in the cytosol. Pantoate beta alanine ligase AMP forming (EC 6.3.2.1), encoded by AAA278I18_CDS_1531.
- NAD + 3-Oxopropanoate + CoA <=> NADH + CO2 + Acetyl-CoA in the cytosol. 3-Oxopropanoate:NAD+ oxidoreductase (decarboxylating, (EC 1.2.1.18, 1.2.1.27), encoded by AAA278I18_CDS_1443.

Glycerolipid metabolism
- Glycerol + NAD <=> H+ + NADH + D-Glyceraldehyde in the cytosol. Glycerol:NAD+ oxidoreductase (EC 1.1.1.-, 1.1.1.1, 1.1.1.21), encoded by AAA278I18_CDS_1101.
- NAD + D-Glyceraldehyde + H2O => Glycerate + NADH + 2 H+ in the cytosol. D-Glyceraldehyde:NAD+ oxidoreductase (EC 1.2.1.3), encoded by AAA278I18_CDS_1813 or AAA278I18_CDS_1139 or AAA278I18_CDS_1814.

Butanoate metabolism
- Acetoacetate + H+ + ATP + CoA => Acetoacetyl-CoA + AMP + PPi in the cytosol. Acetoacetate:CoA ligase (AMP-forming) (EC 6.2.1.16), encoded by AAA278I18_CDS_1328 and unknown gene.

ophiobolin F biosynthesis
- Isopentenyldiphosphate + Geranylgeranyl diphosphate => pendp + PPi in the cytosol. GGTT (EC 2.5.1.81), encoded by AAA278I18_CDS_1826.

Glutathione metabolism
- Cys-Gly + H2O <=> L-Cysteine + Glycine in the cytosol. membrane alanyl aminopeptidase (EC 3.4.11.1, 3.4.11.2, 3.4.11.23), encoded by AAA278I18_CDS_1795 or AAA278I18_CDS_1925 or (AAA278I18_CDS_1951 or AAA278I18_CDS_1487).

Glyoxylate and dicarboxylate metabolism
- 4-Hydroxy-2-oxoglutarate <=> Pyruvate + Glyoxalate in the cytosol. 4-Hydroxy-2-oxoglutarate glyoxylate-lyase (EC 4.1.3.16, 4.1.3.42), encoded by AAA278I18_CDS_1253 and AAA278I18_CDS_1253.

Carbon fixation in photosynthetic organisms
- D-fructose-6-phosphate + Glyceraldehyde3-phosphate <=> D-Erythrose4-phosphate + D-Xylulose5-phosphate in the cytosol. D-Fructose 6-phosphate:D-glyceraldehyde-3-phosphate glycolaldehyde (EC 2.2.1.1), encoded by AAA278I18_CDS_1915 or AAA278I18_CDS_1781.
- Sedoheptulose 1,7-bisphosphate <=> Glycerone-phosphate + D-Erythrose4-phosphate in the cytosol. Sedoheptulose 1,7-bisphosphate D-glyceraldehyde-3-phosphate-lyase (EC 4.1.2.-, 4.1.2.13), encoded by AAA278I18_CDS_1709.

Pentose and glucuronate interconversions
- 2,5-Dioxopentanoate + NADP + H2O => 2 H+ + 2-Oxoglutarate + NADPH in the cytosol. 2,5-dioxopentanoate:NADP+ 5-oxidoreductase (EC 1.2.1.26, 1.2.1.3), encoded by AAA278I18_CDS_1148.

Ascorbate and aldarate metabolism
- L-Arabinonate => H2O + 2-Dehydro-3-deoxy-L-pentonate in the cytosol. L-Arabinonate hydro-lyase (EC 4.2.1.25), encoded by AAA278I18_CDS_1146.

ATP biosynthesis
- ADP [cytosol] + Phosphate [cytosol] + 4 H+ [extracellular] <=> ATP [cytosol] + 3 H+ [cytosol] + H2O [cytosol]. ATP synthase (four protons for one ATP) (EC 3.6.3.14, 7.1.2.2), encoded by unknown genes and AAA278I18_CDS_1161 and (AAA278I18_CDS_1166 or AAA278I18_CDS_1165) and AAA278I18_CDS_1158 and AAA278I18_CDS_1159 and AAA278I18_CDS_1160 and unknown gene and AAA278I18_CDS_1157.

sedoheptulose bisphosphate bypass
- Sedoheptulose7-phosphate + ATP <=> ADP + Sedoheptulose 1,7-bisphosphate in the cytosol. ATP:Sedoheptulose 7-phosphate 1-phosphotransferase (EC 2.7.1.11), encoded by AAA278I18_CDS_1554.

long-chain fatty acid activation
- ATP + H+ + ocdca + CoA => AMP + strcoa + PPi in the cytosol. fatty-acid--CoA ligase (octadecanoate) (EC 6.2.1.3), encoded by AAA278I18_CDS_1328.
- ATP + CoA + Myristic acid + H+ => AMP + Myristoyl-CoA + PPi in the cytosol. fatty-acid--CoA ligase (tetradecanoate) (EC 6.2.1.3), encoded by AAA278I18_CDS_1328.

Fatty Acid Degradation
- (S)-3-Hydroxybutyryl-CoA <=> Crotonyl-CoA + H2O in the cytosol. (S)-3-Hydroxybutanoyl-CoA hydro-lyase (EC 4.2.1.-, 4.2.1.17, 4.2.1.55), encoded by AAA278I18_CDS_1336.
- 2 Acetyl-CoA <=> Acetoacetyl-CoA + CoA in the cytosol. Acetyl-CoA:acetyl-CoA C-acetyltransferase (EC 2.3.1.9), encoded by AAA278I18_CDS_1317.

aerobic respiration I (cytochrome c)
- Ubiquinone-8 + NADH + H+ => NAD + Ubiquinol-8 in the cytosol. NADH dehydrogenase (ubiquinone-8 ) (EC 1.6.5.2, 1.6.5.3, 1.6.5.9), encoded by AAA278I18_CDS_1647.
- Ubiquinone-8 + Succinate <=> Ubiquinol-8 + Fumarate in the cytosol. succinate dehydrogenase (irreversible) (EC 1.3.5.1, 1.3.99.1), encoded by (AAA278I18_CDS_1409 and AAA278I18_CDS_1408) or AAA278I18_CDS_1408.

Tyrosine metabolism
- 5-Carboxy-2-oxohept-3-enedioate + H+ => 2-Hydroxyhepta-2,4-dienedioate + CO2 in the cytosol. 5-Oxopent-3-ene-1,2,5-tricarboxylate carboxy-lyase (EC 4.1.1.68), encoded by AAA278I18_CDS_1147.
- 2-Hydroxyhepta-2,4-dienedioate => 2-Oxohept-3-enedioate in the cytosol. rxn02885 (EC 5.3.2.M1, 5.3.3.-), encoded by AAA278I18_CDS_1147.

Nitrogen metabolism
- H2CO3 + H+ <=> CO2 + H2O in the cytosol. Carbonic acid hydro-lyase (EC 4.2.1.1), encoded by AAA278I18_CDS_1392.

superpathway of histidine, purine, and pyrimidine biosynthesis
- Ubiquinone-8 + S-Dihydroorotate => Ubiquinol-8 + Orotate in the cytosol. dihydoorotic acid dehydrogenase (quinone8) (EC 1.3.3.1, 1.3.5.2), encoded by AAA278I18_CDS_1082 and AAA278I18_CDS_1083.

Lipopolysaccharide biosynthesis
- Sedoheptulose7-phosphate <=> D-Glycero-D-manno-heptose7-phosphate in the cytosol. sedoheptulose 7-phosphate isomerase (EC 5.3.1.28), encoded by AAA278I18_CDS_1736.

enterobacterial common antigen biosynthesis
- UDP-N-acetylglucosamine + Undecaprenylphosphate <=> UMP + Undecaprenyl diphospho N-acetyl-glucosamine in the cytosol. UDP-N-acetylglucosamine:undecaprenylphosphate N-acetylglucosamine -1-phosphate transferase (EC 2.7.8.33), encoded by AAA278I18_CDS_1877 or AAA278I18_CDS_1167.

Carbon fixation pathways in prokaryotes
- FADH2 + Fumarate => Succinate + FAD in the cytosol. Succinate:(acceptor) oxidoreductase (EC 1.3.99.1), encoded by AAA278I18_CDS_1409 and unknown gene and AAA278I18_CDS_1408.

(aminomethyl)phosphonate degradation
- PPi + H2O => 2 Phosphate + 2 H+ in the cytosol. Pyrophosphate phosphohydrolase (EC 3.6.1.1), encoded by AAA278I18_CDS_1851.

acetoin degradation
- NAD + ACTN + CoA <=> NADH + Acetyl-CoA + Acetaldehyde + H+ in the cytosol. Acetoin dehydrogenase (EC 2.3.1.190), encoded by unknown genes and AAA278I18_CDS_1948 and unknown gene.

D-Alanine metabolism
- ATP + 2 D-Alanine => ADP + Ala-Ala + Phosphate + H+ in the cytosol. D-AlanineD-Alanine ligase (ADP-forming) (EC 6.3.2.4), encoded by AAA278I18_CDS_1579.

Tryptophan metabolism
- L-Tryptophan + O2 => N-Formylkynurenine in the cytosol. L-tryptophan:oxygen 2,3-oxidoreductase (decyclizing) (EC 1.13.11.11, 1.13.11.52), encoded by AAA278I18_CDS_1421.